Glutathione metabolism in Thermomonospora curvata (strain ATCC 19995 / DSM 43183 / JCM 3096 / NCIMB 10081)
Subsystem of Path2Models BMID000000141513, a genome-scale metabolic model of Thermomonospora curvata (strain ATCC 19995 / DSM 43183 / JCM 3096 / NCIMB 10081). It holds 18 reactions and 26 genes.
The model assigns no subsystems; reactions are grouped by the KEGG pathway of their KEGG reaction, so a group may be only a fragment of its pathway. Arrows are two-way because the pipeline did not curate directions.

1. 6-phospho-D-gluconate:NADP+ 2-oxidoreductase (decarboxylating) (MNXR2793_i), EC 1.1.1.-, 1.1.1.44
   CO(2) + D-ribulose 5-phosphate(2-) + NADPH <=> 6-phosphonatooxy-D-gluconate + NADP(+)  (intracellular)
   Genes: Tcur_0003 or Tcur_2816 or MetaCyc_GHHD_3_MONOMER or MetaCyc_GHHD_2869_MONOMER
   KEGG R01528

2. D-glucose-6-phosphate:NADP+ 1-oxidoreductase (MNXR2456_i), EC 1.1.1.49
   H(+) + 6-O-phosphono-D-glucono-1,5-lactone + NADPH <=> NADP(+) + beta-D-glucose 6-phosphate(2-)  (intracellular)
   Genes: Tcur_2210 or MetaCyc_GHHD_2257_MONOMER
   KEGG R00835, R02736

3. Isocitrate:NADP+ oxidoreductase (decarboxylating) (MNXR31729_i), EC 1.1.1.42
   CO(2) + 2-oxoglutarate + NADPH <=> NADP(+) + isocitrate(3-)  (intracellular)
   Genes: Tcur_4210
   KEGG R00267

4. S-adenosylmethioninamine:spermidine 3-aminopropyltransferase (MNXR4895_i), EC 2.5.1.16, 2.5.1.22
   H(+) + 5'-S-methyl-5'-thioadenosine + spermine(4+) <=> spermidine(3+) + S-adenosylmethioninaminium  (intracellular)
   Genes: Tcur_1156 or MetaCyc_GHHD_1176_MONOMER
   KEGG R02869

5. S-adenosylmethioninamine:putrescine 3-aminopropyltransferase (MNXR4892_i), EC 2.5.1.16
   H(+) + spermidine(3+) + 5'-S-methyl-5'-thioadenosine <=> putrescine + S-adenosylmethioninaminium  (intracellular)
   Genes: Tcur_1156
   KEGG R01920

6. S-adenosylmethioninamine:cadaverine 3-aminopropyltransferase (MNXR60752_i), EC 2.5.1.16
   H(+) + 5'-S-methyl-5'-thioadenosine + aminopropylcadaverine <=> S-adenosylmethioninaminium + cadaverine  (intracellular)
   Genes: Tcur_1156
   KEGG R08359

7. gamma-L-glutamyl-L-cysteinyl-glycine:spermidine ligase (ADP-forming) (MNXR2823_i), EC 6.3.1.8, 6.3.1.9
   H(+) + glutathionylspermidinium(2+) + ADP + phosphate <=> spermidine(3+) + ATP + glutathione  (intracellular)
   Genes: Tcur_2484 or MetaCyc_GHHD_2531_MONOMER
   KEGG R01917

8. glutathione:hydrogen-peroxide oxidoreductase (MNXR2828_i), EC 1.11.1.9
   hydrogen peroxide + 2 glutathione <=> glutathione disulfide(2-) + 2 H2O  (intracellular)
   Genes: Tcur_1812
   KEGG R00274

9. glutathione gamma-glutamylaminopeptidase (MNXR31648_i), EC 2.3.2.2, 3.4.11.4, 3.4.19.13
   H2O + glutathione <=> L-cysteinylglycine + L-glutamate  (intracellular)
   Genes: Tcur_3136
   KEGG R00494

10. L-cysteinylglycine dipeptidase (MNXR718_i), EC 3.4.11.1, 3.4.11.2, 3.4.11.23, 3.4.13.-, 3.4.13.18, 3.4.13.3
   H2O + L-cysteinylglycine <=> glycine + L-cysteine zwitterion  (intracellular)
   Genes: Tcur_1349 or Tcur_1180 or Tcur_3091
   KEGG R00899

11. L-glutamate:L-cysteine gamma-ligase (ADP-forming) (MNXR32879_i), EC 6.3.2.2
   H(+) + L-gamma-glutamyl-L-cysteinate(1-) + ADP + phosphate <=> ATP + L-cysteine zwitterion + L-glutamate  (intracellular)
   Genes: Tcur_3641 or MetaCyc_GHHD_2495_MONOMER or MetaCyc_GHHD_2855_MONOMER or MetaCyc_GHHD_3440_MONOMER or MetaCyc_GHHD_3702_MONOMER or MetaCyc_GHHD_4266_MONOMER or MetaCyc_GHHD_4825_MONOMER
   KEGG R00894

12. (5-Glutamyl)-peptide:amino-acid 5-glutamyltransferase (MNXR48635_i), EC 2.3.2.2
   H2O + R-S-Glutathione <=> H(+) + R-S-Cysteinylglycine + L-glutamate  (intracellular)
   Genes: Tcur_3136
   KEGG R03916

13. R04951 (MNXR15854_i), EC 3.4.11.1, 3.4.11.2, 3.4.11.23, 3.4.13.-
   H2O + R-S-Cysteinylglycine <=> S-alkyl-L-cysteine + glycine  (intracellular)
   Genes: Tcur_1349 or Tcur_1180 or Tcur_3091
   KEGG R04951

14. gamma-L-glutamyl-L-cysteine:glycine ligase (ADP-forming) (MNXR2832_i), EC 6.3.2.3
   H(+) + glutathione + ADP + phosphate <=> glycine + ATP + L-gamma-glutamyl-L-cysteinate(1-)  (intracellular)
   KEGG R00497

15. 5-oxo-L-proline amidohydrolase (ATP-hydrolysing) (MNXR33124_i), EC 3.5.2.9
   2 H2O + ATP + 5-oxo-L-prolinate <=> H(+) + ADP + L-glutamate + phosphate  (intracellular)
   Genes: Tcur_1518 or MetaCyc_GHHD_1544_MONOMER
   KEGG R00251

16. glutathione:L-amino-acid 5-glutamyltransferase (MNXR54737_i), EC 2.3.2.2
   H(+) + an L-amino acid + glutathione <=> 5-L-glutamyl amino acid + L-cysteinylglycine  (intracellular)
   Genes: Tcur_3136 or MetaCyc_GHHD_3190_MONOMER
   KEGG R01262

17. (5-L-Glutamyl)-L-amino-acid 5-glutamyltransferase (cyclizing) (MNXR54280_i), EC 2.3.2.4
   H(+) + an L-amino acid + 5-oxo-L-prolinate <=> 5-L-glutamyl amino acid  (intracellular)
   KEGG R03749

18. gamma-L-glutamyl-L-cysteinyl-glycine:spermidine amidase (MNXR2822_i), EC 3.5.1.-, 3.5.1.78
   spermidine(3+) + glutathione <=> glutathionylspermidinium(2+) + H2O  (intracellular)
   Genes: Tcur_2484
   KEGG R01918